One subsystem of AGORA2 Staphylococcus aureus M0213, a genome-scale metabolic model of Staphylococcus aureus M0213, version 2.01: 3 reactions and 1 gene.

reaction | equation | compartment | EC | gene rule | PMID
salicylate,NADH:oxygen oxidoreductase | 4-Hydroxymethylsalicylate + 2 H+ + NADH + O2 -> 4-Hydroxymethylcatechol + CO2 + H2O + NAD+ | cytosol | 1.14.13.1 | B955_RS06200 | -
salicylate,NADH:oxygen oxidoreductase | 2 H+ + m-Cresotic acid + NADH + O2 -> 4-Methylcatechol + CO2 + H2O + NAD+ | cytosol | 1.14.13.1 | B955_RS06200 | -
salicylate,NADH:oxygen oxidoreductase | 3-Methylsalicylate + 2 H+ + NADH + O2 -> 3-Methylcatechol + CO2 + H2O + NAD+ | cytosol | 1.14.13.1 | B955_RS06200 | -

Subsystem: Naphthalene degradation